Pyruvate metabolism in Peptoniphilus timonensis JC401
Subsystem of 1095770.3 (emmamglass/ProbioticsAndWomensHealth), a genome-scale metabolic model of Peptoniphilus timonensis JC401. It holds 8 reactions and 11 genes.
The model file names no subsystems; reactions are grouped by the subsystem or pathway that their identifiers have in BiGG, VMH, KEGG or MetaCyc, so a group may be only a fragment of its pathway.
Gene identifiers with a prefix, such as phar:NCTC13077_01375, appear to be sequence matches in KEGG and can belong to other species.

- (R)-S-Lactoylglutathione + H2O <-> GSH + D-Lactate + H+ in the cytosol. Glyoxalase Ii (EC 3.1.2.6), encoded by phar:NCTC13077_01375 or phar:NCTC13077_00731 or haxi:HAALTHF_35130n or bkw:BkAM31D_22500 or fpl:Ferp_0815.
- (R)-S-Lactoylglutathione <-> 2-Oxopropanal + GSH in the cytosol. (R)-S-Lactoylglutathione methylglyoxal-lyase (isomerizing) (EC 4.4.1.5), encoded by phar:NCTC13077_01041.
- NAD + D-Lactate <-> NADH + Pyruvate + H+ in the cytosol. D-Lactate Dehydrogenase (EC 1.1.1.28), encoded by trm:JO41_01200.
- NTP + Pyruvate <-> NDP + Phosphoenolpyruvate + H+ in the cytosol. NTP:pyruvate O2-phosphotransferase (EC 2.7.1.40), encoded by phar:NCTC13077_01209.
- H2O + ATP + Pyruvate -> Phosphate + AMP + Phosphoenolpyruvate + 3 H+ in the cytosol. ATP:pyruvate, water phosphotransferase (EC 2.7.9.2), encoded by phar:NCTC13077_00902.
- Oxaloacetate + H+ -> CO2 + Pyruvate in the cytosol. Oxaloacetate Carboxy-Lyase (Pyruvate-Forming) (EC 1.1.1.38, 1.1.1.40, 4.1.1.112), encoded by phar:NCTC13077_00640.
- ATP + Acetate -> Acetyl adenylate + PPi in the cytosol. ATP:acetate adenylyltransferase (EC 6.2.1.1), encoded by mhd:Marky_1817.
- CoA + Acetyl adenylate <-> AMP + Acetyl-CoA + H+ in the cytosol. Acetyl Adenylate:Coa Acetyltransferase (EC 6.2.1.1), encoded by mhd:Marky_1817.